# Cardiolipin Biosynthesis CL(22:6(4Z,7Z,10Z,13Z,16Z,19Z)/18:1(9Z)/18:1(9Z)/22:5(4Z,7Z,10Z,13Z,16Z)) (SMP0323159)

Organism: Mus musculus
Category: Metabolite Pathway / Metabolic

## Summary
Cardiolipin (CL) is an important component of the inner mitochondrial membrane where it constitutes about 20% of the total lipid composition. It is essential for the optimal function of numerous enzymes that are involved in mitochondrial energy metabolism (Wikipedia). Cardiolipin biosynthesis occurs mainly in the mitochondria, but there also exists an alternative synthesis route for CDP-diacylglycerol that takes place in the endoplasmic reticulum. This second route may supplement this pathway. All membrane-localized enzymes are coloured dark green in the image. First, dihydroxyacetone phosphate (or glycerone phosphate) from glycolysis is used by the cytosolic enzyme glycerol-3-phosphate dehydrogenase [NAD(+)] to synthesize sn-glycerol 3-phosphate. Second, the mitochondrial outer membrane enzyme glycerol-3-phosphate acyltransferase esterifies an acyl-group to the sn-1 position of sn-glycerol 3-phosphate to form 1-acyl-sn-glycerol 3-phosphate (lysophosphatidic acid or LPA). Third, the enzyme 1-acyl-sn-glycerol-3-phosphate acyltransferase converts LPA into phosphatidic acid (PA or 1,2-diacyl-sn-glycerol 3-phosphate) by esterifying an acyl-group to the sn-2 position of the glycerol backbone. PA is then transferred to the inner mitochondrial membrane to continue cardiolipin synthesis. Fourth, magnesium-dependent phosphatidate cytidylyltransferase catalyzes the conversion of PA into CDP-diacylglycerol. Fifth, CDP-diacylglycerol--glycerol-3-phosphate 3-phosphatidyltransferase synthesizes phosphatidylglycerophosphate (PGP). Sixth, phosphatidylglycerophosphatase and protein-tyrosine phosphatase dephosphorylates PGP to form phosphatidylglycerol (PG). Last, cardiolipin synthase catalyzes the synthesis of cardiolipin by transferring a phosphatidyl group from a second CDP-diacylglycerol to PG. It requires a divalent metal cation cofactor.

## References
PMID 3027100, PMID 3755721, PMID 3015943, PMID 1721057, PMID 16682971, PMID 16141072